Ubiquinone Biosynthesis in Saccharomyces cerevisiae S288C
Subsystem of CEN.PK113-7D (cdanielmachado/yeast_36_strains), a genome-scale metabolic model of Saccharomyces cerevisiae S288C. It holds 5 reactions.
The model file names no subsystems; reactions are grouped by the subsystem or pathway that their identifiers have in BiGG, VMH, KEGG or MetaCyc, so a group may be only a fragment of its pathway.

reaction | equation | compartment | EC | gene rule | PMID
3  4 hydroxyphenyl  lactate formation | 3-(4-Hydroxyphenyl)pyruvate + H+ + NADH → 3 4 Hydroxyphenyl lactate + NAD+ | mitochondria | 1.1.1.222, 1.1.1.237 | - | -
4 hydroxycinnamate formation | 3 4 Hydroxyphenyl lactate → Trans 4 Hydroxycinnamate + H2O | mitochondria | 4.2.1.- | - | -
P coumaroyl CoA formation | Trans 4 Hydroxycinnamate + ATP + CoA → AMP + P coumaroyl CoA + Diphosphate | mitochondria | 6.2.1.12 | - | -
4 hydroxybenzoyl CoA formation | CoA + P coumaroyl CoA + H2O + NAD+ → 4 hydroxybenoyl CoA + Acetyl-CoA + H+ + NADH | mitochondria | - | - | -
4 hydroxybenzoate formation | 4 hydroxybenoyl CoA + H2O → 4-Hydroxybenzoate + CoA + H+ | mitochondria | 3.1.2.23 | - | -